Cardiolipin Biosynthesis CL(i-14:0/a-15:0/a-21:0/i-12:0) (SMP0061234, PW062185)

Organism: Homo sapiens
Category: Metabolite Pathway / Disease

Description
Cardiolipin (CL) is an important component of the inner mitochondrial membrane where it constitutes about 20% of the total lipid composition. It is essential for the optimal function of numerous enzymes that are involved in mitochondrial energy metabolism. (Wikipedia) Cardiolipin biosynthesis occurs mainly in the mitochondria, but there also exists an alternative synthesis route for CDP-diacylglycerol that takes place in the endoplasmic reticulum. This second route may supplement this pathway. All membrane-localized enzymes are coloured dark green in the image. First, dihydroxyacetone phosphate (or glycerone phosphate) from glycolysis is used by the cytosolic enzyme glycerol-3-phosphate dehydrogenase [NAD(+)] to synthesize sn-glycerol 3-phosphate. Second, the mitochondrial outer membrane enzyme glycerol-3-phosphate acyltransferase esterifies an acyl-group to the sn-1 position of sn-glycerol 3-phosphate to form 1-acyl-sn-glycerol 3-phosphate (lysophosphatidic acid or LPA). Third, the enzyme 1-acyl-sn-glycerol-3-phosphate acyltransferase converts LPA into phosphatidic acid (PA or 1,2-diacyl-sn-glycerol 3-phosphate) by esterifying an acyl-group to the sn-2 position of the glycerol backbone. PA is then transferred to the inner mitochondrial membrane to continue cardiolipin synthesis. Fourth, magnesium-dependent phosphatidate cytidylyltransferase catalyzes the conversion of PA into CDP-diacylglycerol. Fifth, CDP-diacylglycerol--glycerol-3-phosphate 3-phosphatidyltransferase synthesizes phosphatidylglycerophosphate (PGP). Sixth, phosphatidylglycerophosphatase and protein-tyrosine phosphatase dephosphorylates PGP to form phosphatidylglycerol (PG). Last, cardiolipin synthase catalyzes the synthesis of cardiolipin by transferring a phosphatidyl group from a second CDP-diacylglycerol to PG. It requires a divalent metal cation cofactor. Newly synthesized cardiolipins undergo remodeling, a process carried out by the enzyme tafazzin. A mutated tafazzin gene disrupts this post-synthetic remodeling and causes Barth syndrome (BTHS), an X-linked human disease (PMID: 16973164). BTHS patients seem to lack acyl specificity and consequently, many potential cardiolipin species can exist (PMID: 16226238).

Proteins
Phosphatidate cytidylyltransferase 2 (CDS2, O95674); Cardiolipin synthase (CRLS1, Q9UJA2); CDP-diacylglycerol--glycerol-3-phosphate 3-phosphatidyltransferase, mitochondrial (PGS1, Q32NB8); Glycerol-3-phosphate acyltransferase 1, mitochondrial (GPAM, Q9HCL2); Glycerol-3-phosphate dehydrogenase [NAD(+)], cytoplasmic (GPD1, P21695); Phosphatidylglycerophosphatase and protein-tyrosine phosphatase 1 (PTPMT1, Q8WUK0); 1-acyl-sn-glycerol-3-phosphate acyltransferase epsilon (AGPAT5, Q9NUQ2)

Metabolites
Anteisopentadecanoyl-CoA; CDP-DG(a-21:0/i-12:0); CDP-DG(i-14:0/a-15:0); CL(i-14:0/a-15:0/a-21:0/i-12:0); Coenzyme A; Cytidine monophosphate; Cytidine triphosphate; Dihydroxyacetone phosphate; Glycerol 3-phosphate; Hydrogen Ion; Isotetradecanoyl-CoA; LPA(i-14:0/0:0); NAD; NADH; PA(i-14:0/a-15:0); PG(i-14:0/a-15:0); PGP(i-14:0/a-15:0); Phosphate; Pyrophosphate; Water

Reactions
1. NADH + Dihydroxyacetone phosphate + Hydrogen Ion => NAD + Glycerol 3-phosphate; catalysed by Glycerol-3-phosphate dehydrogenase [NAD(+)], cytoplasmic (GPD1)
2. Isotetradecanoyl-CoA + Glycerol 3-phosphate => Coenzyme A + LPA(i-14:0/0:0); catalysed by Glycerol-3-phosphate acyltransferase 1, mitochondrial (GPAM)
3. LPA(i-14:0/0:0) + Anteisopentadecanoyl-CoA => Coenzyme A + PA(i-14:0/a-15:0); catalysed by 1-acyl-sn-glycerol-3-phosphate acyltransferase epsilon (AGPAT5)
4. Cytidine triphosphate + PA(i-14:0/a-15:0) => CDP-DG(i-14:0/a-15:0) + Pyrophosphate; catalysed by Phosphatidate cytidylyltransferase 2 (CDS2); EC 2.7.7.41
5. CDP-DG(i-14:0/a-15:0) + Glycerol 3-phosphate => Cytidine monophosphate + PGP(i-14:0/a-15:0); catalysed by CDP-diacylglycerol--glycerol-3-phosphate 3-phosphatidyltransferase, mitochondrial (PGS1); EC 2.7.8.5
6. Water + PGP(i-14:0/a-15:0) => PG(i-14:0/a-15:0) + Phosphate; catalysed by Phosphatidylglycerophosphatase and protein-tyrosine phosphatase 1 (PTPMT1)
7. CDP-DG(a-21:0/i-12:0) + PG(i-14:0/a-15:0) => Cytidine monophosphate + CL(i-14:0/a-15:0/a-21:0/i-12:0); catalysed by Cardiolipin synthase (CRLS1)

Linked pathways
Glycolysis via Dihydroxyacetone phosphate

References
PMID 16678169, PMID 21173190, PMID 22409430, PMID 18238778, PMID 16460752, PMID 24549054, PMID 7772607, PMID 14702039, PMID 17974005